One subsystem of EMBL GEMs Actinomyces hongkongensis HKU8, a genome-scale metabolic model of Actinomyces hongkongensis HKU8: 14 reactions and 1 gene.
The model file names no subsystems; reactions are grouped by the subsystem or pathway that their identifiers have in BiGG, VMH, KEGG or MetaCyc, so a group may be only a fragment of its pathway.

1. 3-deoxy -D-manno-octulosonic -acid 8-phosphate synthase, EC 2.5.1.55
   D-Arabinose 5-phosphate + H2O + Phosphoenolpyruvate → 3-Deoxy-D-manno-octulosonate 8-phosphate + Phosphate  (cytosol)

2. 3-deoxy-manno-octulosonate-8-phosphatase, EC 3.1.3.45
   H2O + 3-Deoxy-D-manno-octulosonate 8-phosphate → 3-Deoxy-D-manno-2-octulosonate + Phosphate  (cytosol)

3. UDP-N-acetylglucosamine acyltransferase, EC 2.3.1.129
   (R)-3-Hydroxytetradecanoyl-[acyl-carrier protein] + UDP-N-acetyl-D-glucosamine ⇌ Acyl carrier protein + UDP-3-O-(3-hydroxytetradecanoyl)-N-acetylglucosamine  (cytosol)

4. UDP-3-O-acetylglucosamine deacetylase, EC 3.5.1.108
   H2O + UDP-3-O-(3-hydroxytetradecanoyl)-N-acetylglucosamine → Acetate + UDP-3-O-(3-hydroxytetradecanoyl)-D-glucosamine  (cytosol)

5. UDP-3-O-(3-hydroxymyristoyl)glucosamine acyltransferase, EC 2.3.1.191
   (R)-3-Hydroxytetradecanoyl-[acyl-carrier protein] + UDP-3-O-(3-hydroxytetradecanoyl)-D-glucosamine → Acyl carrier protein + H+ + UDP-2,3-bis(3-hydroxytetradecanoyl)glucosamine  (cytosol)

6. Lipid A disaccaride synthase, EC 2.4.1.182
   2,3-Bis(3-hydroxytetradecanoyl)-beta-D-glucosaminyl 1-phosphate + UDP-2,3-bis(3-hydroxytetradecanoyl)glucosamine → H+ + Lipid A Disaccharide + UDP  (cytosol)

7. Tetraacyldisaccharide 4'kinase, EC 2.7.1.130
   ATP + Lipid A Disaccharide → ADP + H+ + 2,3,2'3'-Tetrakis(beta-hydroxymyristoyl)-D-glucosaminyl-1,6-beta-D-glucosamine 1,4'-bisphosphate  (cytosol)

8. 3-deoxy-D-manno-octulosonic acid transferase, EC 2.4.99.12
   CMP-3-deoxy-D-manno-octulosonate + 2,3,2'3'-Tetrakis(beta-hydroxymyristoyl)-D-glucosaminyl-1,6-beta-D-glucosamine 1,4'-bisphosphate → CMP + H+ + KDO-lipid IV(A)  (cytosol)

9. 3-deoxy-D-manno-octulosonic acid transferase, EC 2.4.99.13
   CMP-3-deoxy-D-manno-octulosonate + KDO-lipid IV(A) → CMP + H+ + KDO(2)-lipid IV(A)  (cytosol)

10. Endotoxin Synthesis (palmitoleoyl ACP)
   Cis-hexadec-9-enoyl-[acyl-carrier protein] (n-C16:1) + KDO(2)-lipid IV(A) → Acyl carrier protein + KDO(2)-lipid IV(A) with palmitoleoyl  (cytosol)

11. Endotoxin Synthesis (myristoyl transferase)
   KDO(2)-lipid IV(A) with palmitoleoyl + Myristoyl-ACP (n-C14:0ACP) → Acyl carrier protein + Cold adapted KDO(2)-lipid (A)  (cytosol)

12. Lipid (cold) A transport via ABC system (periplasm)
   ATP [cytosol] + H2O [cytosol] + Cold adapted KDO(2)-lipid (A) [cytosol] → ADP [cytosol] + H+ [cytosol] + Phosphate [cytosol] + Cold adapted KDO(2)-lipid (A) [periplasm]
   Genes: WP_009743948.1

13. Cold lipid A transport via vector (periplasm to extracellular)
   Cold adapted KDO(2)-lipid (A) [periplasm] → Cold adapted KDO(2)-lipid (A) [extracellular space]

14. UDP-sugar hydrolase, EC 3.6.1.54
   H2O + UDP-2,3-bis(3-hydroxytetradecanoyl)glucosamine → 2 H+ + 2,3-Bis(3-hydroxytetradecanoyl)-beta-D-glucosaminyl 1-phosphate + UMP  (cytosol)

Subsystem: Lipopolysaccharide Biosynthesis / Recycling